Cytophaga hutchinsonii ATCC 33406 (ModelSEED/ProjectNotebooks): Peptidoglycan biosynthesis
Organism: Cytophaga hutchinsonii ATCC 33406
5 reactions and 3 genes.
The model file names no subsystems; reactions are grouped by the subsystem or pathway that their identifiers have in BiGG, VMH, KEGG or MetaCyc, so a group may be only a fragment of its pathway.

1. Undecaprenyl-diphosphate phosphohydrolase, EC 3.6.1.27
   H2O + Bactoprenyl diphosphate -> Undecaprenylphosphate + H+ + Phosphate  (cytosol)
   Genes: peg_906

2. UDPMurAc(oyl-L-Ala-D-gamma-Glu-L-Lys-D-Ala-D-Ala):undecaprenyl-, EC 2.7.8.13
   Undecaprenylphosphate + UDP-N-acetylmuramoyl-L-alanyl-D-glutamyl-6-carboxy-L-lysyl-D-alanyl- D-alanine <-> Undecaprenyl-diphospho-N-acetylmuramoyl-L-alanyl-D-glutamyl-meso-2-6-diaminopimeloyl-D-alanyl-D-alanine + UMP  (cytosol)
   Genes: peg_2631

3. UDPMurAc(oyl-L-Ala-D-gamma-Glu-L-Lys-D-Ala-D-Ala):undecaprenyl-, EC 2.7.8.13
   Undecaprenylphosphate + UDPMurAc(oyl-L-Ala-D-gamma-Glu-L-Lys-D-Ala-D-Ala) <-> UMP + MurAc(oyl-L-Ala-D-gamma-Glu-L-Lys-D-Ala-D-Ala)-diphospho- undecaprenol  (cytosol)
   Genes: peg_2631

4. UDP-N-acetylglucosamine-N-acetylmuramyl-(pentapeptide)pyrophosphoryl-undecaprenol N-acetylglucosamine transferase, EC 2.4.1.227
   MurAc(oyl-L-Ala-D-gamma-Glu-L-Lys-D-Ala-D-Ala)-diphospho- undecaprenol + UDP-N-acetylglucosamine <-> UDP + Undecaprenyl-diphospho-N-acetylmuramoyl-(N-acetylglucosamine)-L-alanyl-gamma-D-glutamyl-L-lysyl-D-alanyl-D-alanine  (cytosol)
   Genes: peg_2628

5. UDP-N-acetylglucosamine-N-acetylmuramyl-(pentapeptide)pyrophosphoryl-undecaprenol N-acetylglucosamine transferase, EC 2.4.1.227
   Undecaprenyl-diphospho-N-acetylmuramoyl-L-alanyl-D-glutamyl-meso-2-6-diaminopimeloyl-D-alanyl-D-alanine + UDP-N-acetylglucosamine <-> Undecaprenyl-diphospho-N-acetylmuramoyl--N-acetylglucosamine-L-ala-D-glu-meso-2-6-diaminopimeloyl-D-ala-D-ala + UDP  (cytosol)
   Genes: peg_2628